Amino sugar and nucleotide sugar metabolism in Homo sapiens
Subsystem of blankName (saracardoso/Metabolic_Models), a genome-scale metabolic model of Homo sapiens. It holds 32 reactions and 31 genes.

reaction | equation | compartment | EC | gene rule | PMID
MAR03986 | 2 chitin-component + H2O → chitobiose | extracellular | - | CHIT1 or CHIA | 17267599 Closed in the default model.
MAR03988 | chitobiose + H2O → 2 N-acetylglucosamine | lysosome | 3.2.1.52 | HEXB or HEXD or HEXA | 10481922, 2423070, 6219664, 758959
MAR04124 | H+ + UDP-glucuronate → CO2 + UDP-xylose | endoplasmic reticulum | 4.1.1.35 | UXS1 | 11877387
MAR04494 | ATP + glucosamine → ADP + glucosamine-6-phosphate + H+ | cytosol | 2.7.1.1 | GCK or HKDC1 or HK1 or HK2 or HK3 | 16906315, 7061426, 7150652, 8717435
MAR04299 | glucosamine-6-phosphate + H2O → fructose-6-phosphate + H+ + NH3 | cytosol | 3.5.99.6 | GNPDA1 or GNPDA2 | 10481053, 12965206, 14484386, 7577655 Closed in the default model.
MAR04300 | fructose-6-phosphate + glutamine → glucosamine-6-phosphate + glutamate | cytosol | 2.6.1.16 | GFPT2 or GFPT1 | 10806197, 1247594
MAR04628 | acetyl-CoA + glucosamine-6-phosphate → CoA + H+ + N-acetylglucosamine-6-phosphate | cytosol | 2.3.1.4 | GNPNAT1 | 10777580, 13428743, 2390284
MAR04629 | H2O + N-acetylglucosamine-6-phosphate → acetate + glucosamine-6-phosphate | cytosol | 3.5.1.25 | AMDHD2 or CEMP1 | -
MAR04631 | N-acetylglucosamine-6-phosphate → N-acetylglucosamine-1-phosphate | cytosol | 5.4.2.3 | PGM3 | 11004509, 1149741
MAR04158 | H+ + N-acetylglucosamine-1-phosphate + UTP → PPi + UDP-N-acetylglucosamine | cytosol | 2.7.7.23 | UAP1 or UAP1L1 | 6303311
MAR04159 | UDP-N-acetyl-D-galactosamine ⇌ UDP-N-acetylglucosamine | cytosol | 5.1.3.7 | GALE | 11841944, 2820646, 656081
MAR04526 | H2O + UDP-N-acetylglucosamine → H+ + N-acetyl-D-mannosamine + UDP | cytosol | 5.1.3.14 | GNE | 10431835, 15748884, 3740419, 4337336, 5063602, 5417402, 9305887, 9305888
MAR04527 | N-acetyl-D-mannosamine ⇌ N-acetylglucosamine | cytosol | 5.1.3.8 | RENBP | 10502668, 11098137, 3977862, 3995085, 6303311, 9990133
MAR04524 | ATP + N-acetylglucosamine → ADP + H+ + N-acetylglucosamine-6-phosphate | cytosol | 2.7.1.59 | NAGK | 10824116, 9523722
MAR04528 | ATP + N-acetyl-D-mannosamine → ADP + H+ + N-acetylmannosamine-6-phosphate | cytosol | 2.7.1.60 | GNE | 10431835, 6303311
MAR04529 | H2O + N-acetylmannosamine-6-phosphate + PEP → N-acetylneuraminate-9-phosphate + Pi | cytosol | 2.5.1.56, 2.5.1.57 | NANS | 10749855, 11886839, 3977862, 6093772
MAR04530 | H2O + N-acetylneuraminate-9-phosphate → N-acetylneuraminate + Pi | cytosol | 3.1.3.29 | NANP | 16237198, 6093772, 6651781
MAR04531 | H+ + N-acetylneuraminate + NADH + O2 → H2O + NAD+ + neungc | cytosol | 1.14.18.2 | - | 11522391, 12192086 Closed in the default model.
MAR08373 | N-acetyl-D-mannosamine + pyruvate ⇌ N-acetylneuraminate | cytosol | - | NPL | -
MAR08377 | CTP + N-acetylneuraminate → CMP-N-acetylneuraminate + PPi | cytosol | 2.7.7.43 | CMAS | -
MAR04525 | H2O + UDP-N-acetylglucosamine → H+ + N-acetyl-D-mannosamine + UDP | endoplasmic reticulum | 5.1.3.14 | GNE | 10431835, 15748884, 3740419, 4337336, 5063602, 5417402, 9305887, 9305888
MAR04532 | CMP-neuNGc + PPi → CTP + neungc | cytosol | 2.7.7.43 | CMAS | 1577759, 422125, 4288894, 4803836, 9689047 Closed in the default model.
MAR04533 | CMP-neuNGc + H2O + NAD+ → CMP-N-acetylneuraminate + H+ + NADH + O2 | cytosol | 1.14.18.2 | - | 11211935, 2249689, 8112313 Closed in the default model.
MAR04534 | CMP-neuNGc + H2O + NADP+ → CMP-N-acetylneuraminate + H+ + NADPH + O2 | cytosol | 1.14.18.2 | - | 10052592, 1964451, 2249689 Closed in the default model.
MAR04536 | CMP-N-acetylneuraminate + PPi ⇌ CTP + N-acetylneuraminate | nucleus | 2.7.7.43 | CMAS | 6084482, 9689047
MAR08366 | ATP + N-acetylgalactosamine → ADP + H+ + N-acetylgalactosamine-1-phosphate | cytosol | - | - | - Closed in the default model.
MAR08368 | H+ + N-acetylgalactosamine-1-phosphate + UTP → PPi + UDP-N-acetyl-D-galactosamine | cytosol | - | - | - Closed in the default model.
MAR08367 | ITP + N-acetylgalactosamine → H+ + IDP + N-acetylgalactosamine-1-phosphate | cytosol | - | - | - Closed in the default model.
MAR08371 | H2O + mannose-6-phosphate + PEP → 3-deoxy-D-glycero-D-galacto-2-nonulosonic acid-9-phosphate + Pi | cytosol | - | NANS | -
MAR08372 | 3-deoxy-D-glycero-D-galacto-2-nonulosonic acid-9-phosphate + H2O → 3-deoxy-D-glycero-D-galacto-2-nonulosonic acid + Pi | cytosol | - | - | -
MAR08375 | chitin-component + H2O → N-acetylglucosamine | cytosol | 3.2.1.14 | MANSC1 or CHI3L1 or CHIT1 or CHIA | - Closed in the default model.
MAR08376 | chitin-component + H2O → N-acetylglucosamine | extracellular | 3.2.1.14 | CHIA | - Closed in the default model.